Pentose and glucuronate interconversions - Aggregatibacter aphrophilus NJ8700
KEGG pathway aap00040
Organism: Aggregatibacter aphrophilus NJ8700 (Prokaryotes > Bacteria > other Gammaproteobacteria > Aggregatibacter)
The steps and any description are KEGG's general ones. This genome's genes are matched to them by orthology.
Class: Metabolism > Carbohydrate metabolism

## Reactions
  D-Glucose 1-phosphate => UDP-glucose. UTP + D-Glucose 1-phosphate <=> Diphosphate + UDP-glucose (R00289, EC 2.7.7.9). Catalysed by UTP--glucose-1-phosphate uridylyltransferase: NT05HA_1786.
  3-Dehydro-L-gulonate 6-phosphate => L-Xylulose 5-phosphate. 3-Dehydro-L-gulonate 6-phosphate + H+ <=> L-Xylulose 5-phosphate + CO2 (R07125, EC 4.1.1.85). Catalysed by 3-dehydro-L-gulonate-6-phosphate decarboxylase: NT05HA_1249.
  D-Ribulose 5-phosphate <=> D-Xylulose 5-phosphate (R01529, EC 5.1.3.1). Catalysed by ribulose-phosphate 3-epimerase: NT05HA_1949.
  L-Ribulose 5-phosphate <=> L-Xylulose 5-phosphate (R03244, EC 5.1.3.22). Catalysed by L-ribulose-5-phosphate 3-epimerase: NT05HA_1244.
  L-Ribulose 5-phosphate <=> D-Xylulose 5-phosphate (R05850, EC 5.1.3.4). Catalysed by L-ribulose-5-phosphate 4-epimerase: NT05HA_1243.

## Compounds on the reference map, across all species
Pyruvate; 2-Oxoglutarate; UDP-glucose; D-Glucose 1-phosphate; Glycerone phosphate; Glycerol; UDP-glucuronate; D-Xylose; D-Glucuronate; D-Ribulose 5-phosphate; 2-Dehydro-3-deoxy-D-gluconate; D-Arabinose; D-Xylulose 5-phosphate; L-Arabinose; Glycolaldehyde; D-Ribulose; D-Xylulose; L-Xylulose; D-Galacturonate; Xylitol; 2,5-Dioxopentanoate; Pectate; Ribitol; D-Lyxose; D-Xylonate; L-Ribulose; D-Mannonate; L-Arabitol; D-Tagaturonate; 3-Dehydro-L-gulonate; Pectin; CDP-ribitol; L-Gulonate; D-Altronate; D-Fructuronate; D-Ribitol 5-phosphate; L-Ribulose 5-phosphate; L-Lyxose; D-Arabitol; D-Xylonolactone; Digalacturonate; L-Glyceraldehyde; D-Xylono-1,4-lactone; beta-D-Glucuronoside; L-Xylulose 5-phosphate; 2-Dehydro-3-deoxy-D-xylonate; 5-Dehydro-4-deoxy-D-glucuronate; (4S)-4,6-Dihydroxy-2,5-dioxohexanoate; (4R,5S)-4,5,6-Trihydroxy-2,3-dioxohexanoate; D-Glucuronate 1-phosphate; L-Xylonate; L-Lyxonate; 4-(4-Deoxy-alpha-D-gluc-4-enuronosyl)-D-galacturonate; L-Xylulose 1-phosphate; 3-Dehydro-L-gulonate 6-phosphate; L-Galactonate; 2-Dehydro-3-deoxy-L-galactonate; D-Ribulose 1-phosphate; 4-Deoxy-L-threo-hex-4-enopyranuronate

## Related pathways
  Glycolysis / Gluconeogenesis; Citrate cycle (TCA cycle); Pentose phosphate pathway; Galactose metabolism; Ascorbate and aldarate metabolism; Starch and sucrose metabolism; Amino sugar and nucleotide sugar metabolism; Glycerolipid metabolism; Inositol phosphate metabolism; Riboflavin metabolism
